A KEGG organism pathway
Organism: Mesorhizobium sp. INR15 (Prokaryotes > Bacteria > Alphaproteobacteria > Hyphomicrobiales)
Projected from a reference pathway through KEGG orthologs, so not all of it need apply to this organism.
Only part of this genome's gene assignments is listed here.

## Genes
* GA829_17465: ornithine decarboxylase [K01581; EC 4.1.1.17]

Name of this pathway: Efferocytosis - Mesorhizobium sp. INR15
KEGG pathway meir04148
Class: Cellular Processes > Transport and catabolism
